SRR22360815_bin.18 (ParkinsonLab/Chicken_microbiome): adenosine nucleotides degradation II
Organism: an organism or community that the file does not name
3 reactions and 1 gene.
The model file names no subsystems; reactions are grouped by the subsystem or pathway that their identifiers have in BiGG, VMH, KEGG or MetaCyc, so a group may be only a fragment of its pathway.

1. Deoxyguanosine:orthophosphate ribosyltransferase, EC 2.4.2.2, 2.4.2.4
   Phosphate + Deoxyguanosine <-> deoxyribose-1-phosphate + Guanine  (cytosol)
   Genes: k141_108357_633_1790

2. deoxyuridine:orthophosphate 2-deoxy-D-ribosyltransferase, EC 2.4.2.2, 2.4.2.4
   Phosphate + Deoxyuridine <-> deoxyribose-1-phosphate + Uracil  (cytosol)
   Genes: k141_108357_633_1790

3. Deoxyinosine:orthophosphate ribosyltransferase, EC 2.4.2.2, 2.4.2.4
   Phosphate + Deoxyinosine <-> deoxyribose-1-phosphate + HYXN  (cytosol)
   Genes: k141_108357_633_1790